Cardiolipin Biosynthesis CL(13:0/i-15:0/21:0/23:0) (SMP0197838)

Organism: Homo sapiens
Category: Metabolic

Description:
Cardiolipin (CL) is an important component of the inner mitochondrial membrane where it constitutes about 20% of the total lipid composition. It is essential for the optimal function of numerous enzymes that are involved in mitochondrial energy metabolism (Wikipedia). Cardiolipin biosynthesis occurs mainly in the mitochondria, but there also exists an alternative synthesis route for CDP-diacylglycerol that takes place in the endoplasmic reticulum. This second route may supplement this pathway. All membrane-localized enzymes are coloured dark green in the image. First, dihydroxyacetone phosphate (or glycerone phosphate) from glycolysis is used by the cytosolic enzyme glycerol-3-phosphate dehydrogenase [NAD(+)] to synthesize sn-glycerol 3-phosphate. Second, the mitochondrial outer membrane enzyme glycerol-3-phosphate acyltransferase esterifies an acyl-group to the sn-1 position of sn-glycerol 3-phosphate to form 1-acyl-sn-glycerol 3-phosphate (lysophosphatidic acid or LPA). Third, the enzyme 1-acyl-sn-glycerol-3-phosphate acyltransferase converts LPA into phosphatidic acid (PA or 1,2-diacyl-sn-glycerol 3-phosphate) by esterifying an acyl-group to the sn-2 position of the glycerol backbone. PA is then transferred to the inner mitochondrial membrane to continue cardiolipin synthesis. Fourth, magnesium-dependent phosphatidate cytidylyltransferase catalyzes the conversion of PA into CDP-diacylglycerol. Fifth, CDP-diacylglycerol--glycerol-3-phosphate 3-phosphatidyltransferase synthesizes phosphatidylglycerophosphate (PGP). Sixth, phosphatidylglycerophosphatase and protein-tyrosine phosphatase dephosphorylates PGP to form phosphatidylglycerol (PG). Last, cardiolipin synthase catalyzes the synthesis of cardiolipin by transferring a phosphatidyl group from a second CDP-diacylglycerol to PG. It requires a divalent metal cation cofactor.

References:
PMID 16678169, PMID 21173190, PMID 22409430, PMID 16460752, PMID 24549054, PMID 7772607, PMID 14702039, PMID 17974005